SRR9222088.asm1 (Gibbons-Lab/2021_microbiome_course_data): Fatty acid activation
Organism: an organism or community that the file does not name
7 reactions and 6 genes.
The model file names no subsystems; reactions are grouped by the subsystem or pathway that their identifiers have in BiGG, VMH, KEGG or MetaCyc, so a group may be only a fragment of its pathway.

reaction | equation | compartment | EC | gene rule | PMID
FACOAL160: Fatty acid  CoA ligase  hexadecanoate | ATP + CoA + Hexadecanoate (n-C16:0) → AMP + Palmitoyl-CoA (n-C16:0CoA) + Diphosphate | cytosol | 6.2.1.3 | k141_0_5 or k141_0_83 or k141_120_3 or k141_120_4 or k141_291_25 or k141_94_5 | -
FACOAL161: Fatty acid  CoA ligase  hexadecenoate | ATP + CoA + Hexadecenoate (n-C16:1) → AMP + Hexadecenoyl-CoA (n-C16:1CoA) + Diphosphate | cytosol | - | k141_0_5 or k141_0_83 or k141_120_3 or k141_120_4 or k141_291_25 or k141_94_5 | -
FACOAL180: Fatty acid  CoA ligase  octadecanoate | ATP + CoA + Octadecanoate (n-C18:0) → AMP + Diphosphate + Stearoyl-CoA (n-C18:0CoA) | cytosol | 6.2.1.3 | k141_0_5 or k141_0_83 or k141_120_3 or k141_120_4 or k141_94_5 | -
FACOAL181: Fatty acid  CoA ligase  octadecenoate | ATP + CoA + Octadecenoate (n-C18:1) → AMP + Octadecenoyl-CoA (n-C18:1CoA) + Diphosphate | cytosol | - | k141_0_5 or k141_0_83 or k141_120_3 or k141_120_4 or k141_291_25 or k141_94_5 | -
FACOAL1812: Fatty-acid--CoA ligase | ATP + CoA + Vaccenic acid → AMP + Diphosphate + Vaccenyl coenzyme A | cytosol | - | k141_120_3 or k141_120_4 or k141_94_5 | -
FACOAL1821: Linoleic acid:CoA ligase (AMP-forming) | ATP + CoA + Linoleic acid (all cis C18:2) n-6 → AMP + Linoleic coenzyme A + Diphosphate | cytosol | 6.2.1.3 | k141_0_5 or k141_0_83 or k141_120_3 or k141_120_4 or k141_94_5 | -
FACOAL80: Fatty-acid--CoA ligase (octanoate) | ATP + CoA + Octanoate (n-C8:0) → AMP + Octanoyl-CoA (n-C8:0CoA) + Diphosphate | cytosol | 6.2.1.3 | k141_0_5 or k141_0_83 or k141_120_4 or k141_291_25 or k141_94_5 | -